Ascorbate and aldarate metabolism in Alteromonas macleodii
Subsystem of MIT1002_union_SEED_model (C-CoMP-STC/GEM-mit1002), a genome-scale metabolic model of Alteromonas macleodii. It holds 3 reactions and 4 genes.
The model file names no subsystems; reactions are grouped by the subsystem or pathway that their identifiers have in BiGG, VMH, KEGG or MetaCyc, so a group may be only a fragment of its pathway.

- D-Mucic acid -> H2O + 5-Dehydro-4-deoxy-D-glucarate in the cytosol_0. galactarate hydro lyase 5 dehydro 4 deoxy D glucarate forming (EC 4.2.1.42), encoded by MIT1002_03557 or MIT1002_02835.
- Phosphate + H+ + GDP-L-galactose <-> GDP + L-Galactose 1-phosphate in the cytosol_0. rxn07493 (EC 2.7.7.-, 2.7.7.69), encoded by MIT1002_00942.
- O2 + L-Galactono-1,4-lactone -> H2O2 + L-Ascorbate + H+ in the cytosol_0. L-Galactono-1,4-lactone:oxygen 3-oxidoreductase (EC 1.3.3.12), encoded by MIT1002_02686.

Genes: MIT1002_03557, MIT1002_02835, MIT1002_00942, MIT1002_02686